PS_utrecht_gapfilled_RCH2-N-Acetyl-D-glucosamine (NJPBioInfoProjects/bf768_final_project_psimiae_database): Lipopolysaccharide Biosynthesis / Recycling
Organism: an organism or community that the file does not name
12 reactions and 1 gene.
The model file names no subsystems; reactions are grouped by the subsystem or pathway that their identifiers have in BiGG, VMH, KEGG or MetaCyc, so a group may be only a fragment of its pathway.

- 2 O16 antigen undecaprenyl diphosphate ⇌ Bactoprenyl diphosphate + (O16 antigen)x2 undecaprenyl diphosphate in the cytosol. O16 antigen polymerase (periplasm), encoded by PS417_25060.
- (O16 antigen)x2 undecaprenyl diphosphate + O16 antigen undecaprenyl diphosphate ⇌ Bactoprenyl diphosphate + (O16 antigen)x3 undecaprenyl diphosphate in the cytosol. O16 antigen polymerase (periplasm), encoded by PS417_25060.
- ATP + heptosyl-heptosyl-kdo2-lipidA → 4 H+ + phospho-heptosyl-heptosyl-kdo2-lipidA + ADP in the cytosol. LPS heptose kinase I (LPS core synthesis), no gene assigned.
- phospho-heptosyl-heptosyl-kdo2-lipidA + ADP-L-glycero-D-manno-heptose → ADP + heptosyl-phospho-heptosyl-heptosyl-kdo2-lipidA in the cytosol. heptosyltransferase III (LPS core synthesis), no gene assigned.
- ATP + heptosyl-phospho-heptosyl-heptosyl-kdo2-lipidA → H+ + phospho-heptosyl-phospho-heptosyl-heptosyl-kdo2-lipidA + ADP in the cytosol. LPS heptose kinase II (LPS core synthesis), no gene assigned.
- CMP-KDO + phospho-heptosyl-phospho-heptosyl-heptosyl-kdo2-lipidA → H+ + kdo-phospho-heptosyl-phospho-heptosyl-heptosyl-kdo2-lipidA + CMP in the cytosol. 3-deoxy-D-manno-octulosonic acid transferase III (LPS core biosynthesis), no gene assigned.
- dTDP-rhamnose + kdo-phospho-heptosyl-phospho-heptosyl-heptosyl-kdo2-lipidA + 4 H+ → dTDP + inner core oligosaccharide lipid A in the cytosol. rhamnosyltransferase I (LPS core biosynthesis), no gene assigned.
- UDP-glucose + inner core oligosaccharide lipid A → UDP + glucosyl-inner core oligosaccharide lipid A + 4 H+ in the cytosol. glucosyltransferase I (LPS core synthesis), no gene assigned.
- glucosyl-inner core oligosaccharide lipid A + UDP-glucose → UDP + galactosyl-glucosyl-inner core oligosaccharide lipid A in the cytosol. galactosyltransferase I (LPS core synthesis), no gene assigned.
- UDP-glucose + galactosyl-glucosyl-inner core oligosaccharide lipid A → glucosyl-galactosyl-glucosyl-inner core oligosaccharide lipid A + UDP in the cytosol. glucosyltransferase II (LPS core synthesis), no gene assigned.
- UDP-glucose + glucosyl-galactosyl-glucosyl-inner core oligosaccharide lipid A → UDP + glucosyl-glucosyl-galactosyl-glucosyl-inner core oligosaccharide lipid A in the cytosol. glucosyltransferase III (LPS core synthesis), no gene assigned.
- ADP-L-glycero-D-manno-heptose + glucosyl-glucosyl-galactosyl-glucosyl-inner core oligosaccharide lipid A → ADP + core oligosaccharide lipid A in the cytosol. heptosyltransferase IV (LPS core synthesis), no gene assigned.